Butanoate metabolism in Enterococcus faecalis 7330245 2
Subsystem of AGORA2 Enterococcus faecalis 7330245 2, a genome-scale metabolic model of Enterococcus faecalis 7330245 2, version 2.01. It holds 3 reactions and 2 genes.

1. acetolactate decarboxylase, EC 4.1.1.5
   (S)-2-Acetolactate + proton -> (R)-Acetoin + Carbon dioxide  (cytosol)
   Genes: Q9U_RS09875
   MetaNetX MNXR79588

2. acetoin dehydrogenase complex, EC 2.3.1.190
   (R)-Acetoin + Coenzyme A + Nicotinamide adenine dinucleotide <-> Acetaldehyde + Acetyl-CoA + proton + Nicotinamide adenine dinucleotide - reduced  (cytosol)
   MetaNetX MNXR9077

3. Butyrate kinase, reversible, EC 2.7.2.7
   ATP + Butyrate <-> ADP + Butanoyl phosphate  (cytosol)
   Genes: Q9U_RS11785
   MetaNetX MNXR6040

Genes: Q9U_RS09875, Q9U_RS11785